One subsystem of AGORA2 Escherichia coli O104 H4 str 11 4632 C4, a genome-scale metabolic model of Escherichia coli O104 H4 str 11 4632 C4, version 2.01: 35 reactions and 71 genes.

1. L-Citramalyl-CoA hydro-lyase
   (3S)-citramalyl-CoA(5-) ⇌ Water + itaconyl-CoA(5-)  (cytosol)
   Genes: EUNG_RS05480

2. aldehyde dehydrogenase (aminoacetaldehyde, nad[c]), EC 1.2.1.3
   Aminoacetaldehyde + Water + Nicotinamide adenine dinucleotide ⇌ Glycine + 2 proton + Nicotinamide adenine dinucleotide - reduced  (cytosol)
   Genes: WP_000115944.1 or WP_000183978.1 or WP_001075711.1 or WP_000153502.1
   MetaNetX MNXR27865

3. (R)-Acetoin racemase
   (R)-Acetoin ⇌ (S)-Acetoin  (cytosol)
   Genes: EUNG_RS07430 or WP_000816280.1

4. 2-Oxogluterate synthase, EC 1.2.4.2, 1.8.1.4, 2.3.1.61
   Carbon dioxide + Nicotinamide adenine dinucleotide - reduced + Succinyl-CoA → 2-Oxoglutarate + Coenzyme A + Nicotinamide adenine dinucleotide  (cytosol)
   Genes: EUNG_RS22715 or EUNG_RS22710
   MetaNetX MNXR595

5. alcohol dehydrogenase (glycerol), EC 1.1.1.1
   D-Glyceraldehyde + proton + Nicotinamide adenine dinucleotide - reduced ⇌ Glycerol + Nicotinamide adenine dinucleotide  (cytosol)
   Genes: (EUNG_RS18015 or WP_001386983.1 or EUNG_RS06255 or WP_000061766.1 or WP_000737352.1 or EUNG_RS19290 or EUNG_RS02445 or EUNG_RS29535 or EUNG_RS24480 or EUNG_RS04555) or WP_001058807.1
   MetaNetX MNXR68334

6. Alcohol Dehydrogenase (L-Lactaldehyde), EC 1.1.1.21, 1.1.1.6
   (S)-lactaldehyde + Nicotinamide adenine dinucleotide → proton + methylglyoxal + Nicotinamide adenine dinucleotide - reduced  (cytosol)
   Genes: WP_001058807.1
   KEGG R10715; MetaNetX MNXR95715

7. Lactoylglutathione Lyase, EC 4.4.1.5
   Reduced glutathione + methylglyoxal → (R)-S-lactoylglutathionate(1-)  (cytosol)
   Genes: EUNG_RS16910 or WP_001237796.1
   Rhea 19072; KEGG R02530; MetaNetX MNXR100355

8. Hydroxyacylglutathione Hydrolase, EC 3.1.2.6
   Water + (R)-S-lactoylglutathionate(1-) → Reduced glutathione + proton + D-lactate  (cytosol)
   Genes: WP_001052751.1 or EUNG_RS25130
   Rhea 25248; KEGG R01736; MetaNetX MNXR100353

9. D-Lactate dehydrogenase irreversible, EC 1.1.2.4, 1.1.2.5
   2 Ferricytochrome c + D-lactate → 2 Ferrocytochrome C + 2 proton + Pyruvate  (cytosol)
   Genes: WP_000097390.1 or EUNG_RS13885 or EUNG_RS18465
   MetaNetX MNXR68632

10. 2-aceto-2-hydroxybutanoate synthase, EC 2.2.1.6
   2-Oxobutanoate + proton + Pyruvate → (S)-2-Aceto-2-hydroxybutanoate + Carbon dioxide  (cytosol)
   Genes: WP_001387298.1 or WP_000168480.1
   MetaNetX MNXR76182

11. 4-hydroxy-2-oxohexanoate pyruvate-lyase (propanal-forming)
   Propanal + Pyruvate ⇌ 4-Hydroxy-2-oxohexanoate  (cytosol)
   Genes: WP_001013499.1 or EUNG_RS24350

12. D-Lactate Dehydrogenase, EC 1.1.1.28
   D-lactate + Nicotinamide adenine dinucleotide ⇌ proton + Nicotinamide adenine dinucleotide - reduced + Pyruvate  (cytosol)
   Genes: (EUNG_RS18465 or EUNG_RS13885 or WP_000097390.1) or (WP_000097390.1 or EUNG_RS13885 or EUNG_RS18465)
   Rhea 16372; KEGG R00704; MetaNetX MNXR101037

13. pyruvate formate lyase, EC 2.3.1.54
   Coenzyme A + Pyruvate → Acetyl-CoA + Formate  (cytosol)
   Genes: (EUNG_RS21940 or EUNG_RS08650 or EUNG_RS04185) or (EUNG_RS04180 or EUNG_RS21935 or EUNG_RS21545)
   MetaNetX MNXR4175

14. acetaldehyde dehydrogenase (acetylating), EC 1.2.1.10
   Acetaldehyde + Coenzyme A + Nicotinamide adenine dinucleotide ⇌ Acetyl-CoA + proton + Nicotinamide adenine dinucleotide - reduced  (cytosol)
   Genes: EUNG_RS19290 or EUNG_RS12295 or WP_000044314.1
   MetaNetX MNXR353

15. Acetyl-CoA:carbon-dioxide ligase (ADP-forming), EC 6.4.1.2
   Acetyl-CoA + Carboxybiotin-carboxyl-carrier protein → Holocarboxylase (biotin covalent bound to Lys residue of apoC) + Malonyl-CoA  (cytosol)
   Genes: EUNG_RS00890 and EUNG_RS13045
   MetaNetX MNXR48676

16. Pyruvate-flavodoxin oxidoreductase (EC 1.2.7.-), EC 1.2.7.1
   Acetyl-CoA + Carbon dioxide + Reduced ferredoxin ⇌ Coenzyme A + Oxidized ferredoxin + proton + Pyruvate  (cytosol)
   Genes: EUNG_RS18480
   MetaNetX MNXR84837

17. pyruvate oxidase, EC 1.2.2.2
   Water + Pyruvate + Ubiquinone-8 → Acetate + Carbon dioxide + Ubiquinol-8  (cytosol)
   Genes: EUNG_RS21700
   MetaNetX MNXR55841

18. acetate kinase, EC 2.7.2.1
   Acetate + ATP ⇌ Acetyl phosphate + ADP  (cytosol)
   Genes: (WP_000095707.1 or EUNG_RS13145 or EUNG_RS08645) or EUNG_RS08645
   MetaNetX MNXR390

19. acylphosphatase (2), EC 3.6.1.7
   Acetyl phosphate + Water → Acetate + proton + hydrogenphosphate  (cytosol)
   Genes: EUNG_RS21210
   MetaNetX MNXR461

20. Pyrophosphate:acetate phosphotransferase
   Acetate + Diphosphate → Acetyl phosphate + hydrogenphosphate  (cytosol)
   Genes: EUNG_RS24510 or EUNG_RS23555 or WP_000661649.1 or WP_000855388.1
   MetaNetX MNXR8294

21. phosphotransacetylase, EC 2.3.1.8
   Acetyl-CoA + hydrogenphosphate ⇌ Acetyl phosphate + Coenzyme A  (cytosol)
   Genes: WP_000086722.1 or EUNG_RS13140
   MetaNetX MNXR4502

22. pyruvate oxidase, EC 1.2.3.3
   proton + O2 + hydrogenphosphate + Pyruvate → Acetyl phosphate + Carbon dioxide + Hydrogen peroxide  (cytosol)
   Genes: WP_000815352.1
   MetaNetX MNXR4372

23. Formate-hydrogen lyase, EC 1.2.1.2, 1.12.1.2
   Formate + proton → Carbon dioxide + Hydrogen  (cytosol)
   MetaNetX MNXR68996

24. D-lactate dehydrogenase, EC 1.1.2.4
   D-lactate + Ubiquinone-8 → Pyruvate + Ubiquinol-8  (cytosol)
   Genes: WP_000097390.1 or EUNG_RS13885 or EUNG_RS18465
   MetaNetX MNXR69308

25. Lactaldehyde Dehydrogenase, EC 1.2.1.22
   Water + (S)-lactaldehyde + Nicotinamide adenine dinucleotide → 2 proton + L-lactate + Nicotinamide adenine dinucleotide - reduced  (cytosol)
   Genes: EUNG_RS06260 or EUNG_RS18315
   Rhea 14280; KEGG R01446; MetaNetX MNXR101018

26. S lactate acetaldehyde lyase formate forming
   L-lactate → Acetaldehyde + Formate  (cytosol)
   Genes: EUNG_RS01860

27. L-Lactate dehydrogenase, irreversible
   2 Ferricytochrome c + L-lactate → 2 Ferrocytochrome C + 2 proton + Pyruvate  (cytosol)
   Genes: EUNG_RS06150

28. L-Lactate dehydrogenase (ubiquinone), EC 1.1.2.3
   L-lactate + Ubiquinone-8 → Pyruvate + Ubiquinol-8  (cytosol)
   Genes: EUNG_RS06150
   MetaNetX MNXR55668

29. L-Lactate dehydrogenase (menaquinone), EC 1.1.2.3
   L-lactate + Menaquinone 8 → Menaquinol 8 + Pyruvate  (cytosol)
   Genes: EUNG_RS06150
   MetaNetX MNXR69304

30. Lactaldehyde reductase (glycolaldehyde)
   glycolaldehyde + proton + Nicotinamide adenine dinucleotide - reduced ⇌ 1,2-Ethanediol + Nicotinamide adenine dinucleotide  (cytosol)
   Genes: EUNG_RS10665 or WP_000013588.1
   MetaNetX MNXR14888

31. Malic Enzyme (NADP), EC 1.1.1.40
   L-malate + Nicotinamide adenine dinucleotide phosphate → Carbon dioxide + Nicotinamide adenine dinucleotide phosphate - reduced + Pyruvate  (cytosol)
   Genes: EUNG_RS12255 or WP_000342642.1
   Rhea 18256; KEGG R00216; MetaNetX MNXR101443

32. Dihydroxyacetone phosphotransferase, EC 2.7.1.121
   glycerone + Phosphoenolpyruvate → Dihydroxyacetone phosphate + Pyruvate  (cytosol)
   Genes: EUNG_RS19500 or EUNG_RS19500 or EUNG_RS19500 or EUNG_RS19495 or EUNG_RS19500 or EUNG_RS19490
   MetaNetX MNXR1539

33. Methylglyoxal Synthase, EC 4.2.3.3
   Dihydroxyacetone phosphate → methylglyoxal + hydrogenphosphate  (cytosol)
   Genes: EUNG_RS21235 or WP_001386685.1
   Rhea 17940; KEGG R01016; MetaNetX MNXR101551

34. phosphoenolpyruvate carboxylase, EC 4.1.1.31
   Carbon dioxide + Water + Phosphoenolpyruvate → proton + Oxaloacetate + hydrogenphosphate  (cytosol)
   Genes: EUNG_RS04160 or WP_001005579.1

35. Pyrophosphate:oxaloacetate carboxy-lyase (transphosphorylating)
   Oxaloacetate + Diphosphate → Carbon dioxide + Phosphoenolpyruvate + hydrogenphosphate  (cytosol)
   Genes: WP_000122080.1 or EUNG_RS10050
   MetaNetX MNXR6073

Subsystem: Pyruvate metabolism